One subsystem of AGORA2 Acinetobacter lwoffii NIPH 715, a genome-scale metabolic model of Acinetobacter lwoffii NIPH 715, version 2.01: 9 reactions and 8 genes.

reaction | equation | compartment | EC | gene rule | PMID
Ferrochelatase, Cytosol | Fe2+ + Protoporphyrin => 2 H+ + Protoheme | cytosol | - | F980_RS02355 | -
Heme O synthase | Farnesyl diphosphate + H2O + Protoheme => Heme O + Diphosphate | cytosol | 2.5.1.- | F980_RS09195 | -
glutamate-1-semialdehyde aminotransferase | L-Glutamate 1-semialdehyde <=> 5-Amino-4-oxopentanoate | cytosol | 5.4.3.8 | F980_RS04245 | -
Porphobilinogen Synthase | 2 5-Amino-4-oxopentanoate => 2 H2O + H+ + Porphobilinogen | cytosol | 4.2.1.24 | F980_RS06765 | -
Hydroxymethylbilane Synthase | H2O + 4 Porphobilinogen => Hydroxymethylbilane + 4 Ammonium | cytosol | 2.5.1.61, 4.3.1.8 | F980_RS01990 | -
Uroporphyrinogen-Iii Synthase | Hydroxymethylbilane => H2O + Uroporphyrinogen III | cytosol | 4.2.1.75 | F980_RS01995 | -
Uroporphyrinogen Decarboxylase (Uroporphyrinogen Iii) | 4 H+ + Uroporphyrinogen III => 4 CO2 + Coproporphyrinogen III | cytosol | 4.1.1.37 | F980_RS05405 | -
Coproporphyrinogen Oxidase (O2 Required) | Coproporphyrinogen III + 2 H+ + O2 => 2 CO2 + 2 H2O + Protoporphyrinogen IX | cytosol | 1.3.3.3 | F980_RS12835 | -
uroporphyrinogen decarboxylase (uroporphyrinogen I) | UroporphyrinogenI + 4 H+ => 4 CO2 + Coproporphyrinogen I | cytosol | 4.1.1.37 | F980_RS05405 | -

Subsystem: Heme synthesis